model_rs_dm (Subasree514/Flux_Simulations): 5-aminoimidazole ribonucleotide biosynthesis II
Organism: an organism or community that the file does not name
4 reactions.

1. FGAMSYN-RXN:phosphoribosylformylglycinamidine synthetase (FGAMSYN_RXN_p), EC 6.3.5.3
   5-P-RIBOSYL-N-FORMYLGLYCINEAMIDE + ATP + L-Glutamine + H2O → 5-PHOSPHORIBOSYL-N-FORMYLGLYCINEAMIDINE + ADP + L-Glutamate + H+ + Pi  (plastid)

2. AIRS-RXN:NIL (AIRS_RXN_p), EC 6.3.3.1
   5-PHOSPHORIBOSYL-N-FORMYLGLYCINEAMIDINE + ATP → 5-PHOSPHORIBOSYL-5-AMINOIMIDAZOLE + ADP + H+ + Pi  (plastid)

3. PRPPAMIDOTRANS-RXN:Amidophosphoribosyltransferase (PRPPAMIDOTRANS_RXN_p), EC 2.4.2.14
   L-Glutamine + PRPP + H2O → 5-P-BETA-D-RIBOSYL-AMINE + L-Glutamate + PPi  (plastid)

4. GLYRIBONUCSYN-RXN:Phosphoribosylamine--glycine ligase (GLYRIBONUCSYN_RXN_p), EC 6.3.4.13
   5-P-BETA-D-RIBOSYL-AMINE + ATP + Glycine → 5-PHOSPHO-RIBOSYL-GLYCINEAMIDE + ADP + H+ + Pi  (plastid)